Galactose metabolism in Muricauda ruestringensis (strain DSM 13258 / LMG 19739 / B1)
Subsystem of Path2Models BMID000000140577, a genome-scale metabolic model of Muricauda ruestringensis (strain DSM 13258 / LMG 19739 / B1). It holds 14 reactions and 13 genes.
The model assigns no subsystems; reactions are grouped by the KEGG pathway of their KEGG reaction, so a group may be only a fragment of its pathway. Arrows are two-way because the pipeline did not curate directions.

- H(+) + alpha-D-glucose 6-phosphate(2-) + ADP <=> ATP + alpha-D-glucose in the intracellular. ATP:alpha-D-glucose 6-phosphotransferase (EC 2.7.1.1, 2.7.1.2), encoded by Murru_1789 or Murru_3327 or Murru_0513.
- H2O + lactose <=> D-galactopyranose + alpha-D-glucose in the intracellular. Lactose galactohydrolase (EC 3.2.1.108, 3.2.1.23), encoded by Murru_0569.
- H2O + alpha-D-glucose 6-phosphate(2-) <=> phosphate + alpha-D-glucose in the intracellular. alpha-D-Glucose 6-phosphate phosphohydrolase (EC 3.1.3.9), encoded by Murru_0513 or Murru_1789 or Murru_3327.
- H(+) + alpha-D-galactose 1-phosphate(2-) + ADP <=> ATP + D-galactopyranose in the intracellular. ATP:D-galactose 1-phosphotransferase (EC 2.7.1.6), encoded by Murru_0564 or Murru_2108.
- H2O + galactan <=> galactan + D-galactopyranose in the intracellular. Galactan galactohydrolase (EC 3.2.1.23), encoded by Murru_0569.
- H(+) + D-tagatose 1,6-bisphosphate + ADP <=> ATP + D-tagatofuranose 6-phosphate(2-) in the intracellular. ATP:D-tagatose-6-phosphate 1-phosphotransferase (EC 2.7.1.11, 2.7.1.144, 2.7.1.145, 2.7.1.56), encoded by Murru_1791 or Murru_2294.
- 2 H(+) + D-tagatose 1,6-bisphosphate + CDP <=> CTP(3-) + D-tagatofuranose 6-phosphate(2-) in the intracellular. CTP:D-Tagatose 6-phosphate 1-phosphotransferase (EC 2.7.1.11), encoded by Murru_1791 or Murru_2294.
- 2 H(+) + D-tagatose 1,6-bisphosphate + UDP <=> UTP (3-) + D-tagatofuranose 6-phosphate(2-) in the intracellular. UTP:D-Tagatose 6-phosphate 1-phosphotransferase (EC 2.7.1.11), encoded by Murru_1791 or Murru_2294.
- 2 H(+) + D-tagatose 1,6-bisphosphate + IDP <=> ITP(3-) + D-tagatofuranose 6-phosphate(2-) in the intracellular. ITP:D-Tagatose 6-phosphate 1-phosphotransferase (EC 2.7.1.11), encoded by Murru_1791 or Murru_2294.
- sucrose + H2O <=> beta-D-fructofuranose + D-glucopyranose in the intracellular. sucrose glucohydrolase (EC 3.2.1.10, 3.2.1.20, 3.2.1.26, 3.2.1.48), encoded by Murru_2398.
- UDP-D-glucose(2-) <=> UDP-alpha-D-galactose in the intracellular. UDP-glucose 4-epimerase (EC 5.1.3.2), encoded by Murru_1798 or MetaCyc_GI6V_1820_MONOMER.
- alpha-D-galactose 1-phosphate(2-) + UDP-D-glucose(2-) <=> alpha-D-glucose 1-phosphate(2-) + UDP-alpha-D-galactose in the intracellular. UDP-glucose:alpha-D-galactose-1-phosphate uridylyltransferase (EC 2.7.7.12), no gene assigned.
- alpha-D-glucose 6-phosphate(2-) <=> alpha-D-glucose 1-phosphate(2-) in the intracellular. alpha-D-Glucose 1-phosphate 1,6-phosphomutase (EC 5.4.2.10, 5.4.2.2, 5.4.2.5, 5.4.2.6, 5.4.2.8), encoded by MetaCyc_GI6V_88_MONOMER.
- UDP-alpha-D-galactose <=> UDP-alpha-D-galactofuranose in the intracellular. UDP-D-galactopyranose furanomutase (EC 5.4.99.9), encoded by MetaCyc_GI6V_339_MONOMER.

Genes: Murru_1789, Murru_3327, Murru_0513, Murru_1791, Murru_2294, Murru_2398, Murru_0569, Murru_1798, MetaCyc_GI6V_1820_MONOMER, Murru_0564, Murru_2108, MetaCyc_GI6V_339_MONOMER, MetaCyc_GI6V_88_MONOMER